One subsystem of HOT1A3_ProkkaAnnotation_nogap_model_SEED_model (wosnat/HOT1A3-model), a genome-scale metabolic model of an organism or community that the file does not name: 11 reactions and 7 genes.
The model file names no subsystems; reactions are grouped by the subsystem or pathway that their identifiers have in BiGG, VMH, KEGG or MetaCyc, so a group may be only a fragment of its pathway.

1. 1,4-alpha-D-Glucan:orthophosphate alpha-D-glucosyltransferase, EC 2.4.1.1
   Phosphate + Starch ⇌ Glucose-1-phosphate + Amylose  (cytosol_0)
   Genes: ACZ81_RS07425

2. ATP alpha D glucose 1 phosphate adenylyltransferase, EC 2.7.7.27
   ATP + Glucose-1-phosphate → PPi + ADPglucose  (cytosol_0)
   Genes: ACZ81_RS08230

3. sucrose phosphate alpha D glucosyltransferase, EC 2.4.1.7
   Phosphate + Sucrose ⇌ D-Fructose + Glucose-1-phosphate  (cytosol_0)
   Genes: ACZ81_RS12205

4. D-Glucoside glucohydrolase, EC 3.2.1.21
   H2O + D-Glucoside ⇌ D-Glucose + ROH  (cytosol_0)
   Genes: ACZ81_RS19780 or ACZ81_RS18575

5. Amylomaltase (maltotetraose), EC 2.4.1.25, 2.4.1.8, 3.2.1.20
   Maltose + Maltotetraose ⇌ D-Glucose + Maltopentaose  (cytosol_0)
   Genes: ACZ81_RS11720

6. Amylomaltase (maltopentaose), EC 2.4.1.25, 2.4.1.8, 3.2.1.20
   Maltose + Maltopentaose ⇌ D-Glucose + Maltohexaose  (cytosol_0)
   Genes: ACZ81_RS11720

7. Amylomaltase (maltotriose), EC 2.4.1.25, 2.4.1.8, 3.2.1.20
   Maltose + Amylotriose ⇌ D-Glucose + Maltotetraose  (cytosol_0)
   Genes: ACZ81_RS11720

8. alpha,alpha-Trehalose glucohydrolase, EC 3.2.1.28
   H2O + TRHL ⇌ 2 D-Glucose  (cytosol_0)
   Genes: ACZ81_RS01520

9. cellobiose glucohydrolase, EC 3.2.1.21
   H2O + CELB → 2 beta-D-Glucose  (cytosol_0)
   Genes: ACZ81_RS19780 or ACZ81_RS18575

10. cellobiose glucohydrolase, EC 3.2.1.21, 3.2.1.74
   H2O + CELB → 2 D-Glucose  (cytosol_0)
   Genes: ACZ81_RS19780 or ACZ81_RS18575

11. cellobiose glucohydrolase, EC 3.2.1.21
   H2O + beta-Cellobiose → 2 beta-D-Glucose  (cytosol_0)
   Genes: ACZ81_RS18575 or ACZ81_RS19780

Genes: ACZ81_RS07425, ACZ81_RS11720, ACZ81_RS08230, ACZ81_RS19780, ACZ81_RS18575, ACZ81_RS01520, ACZ81_RS12205

Subsystem: Starch and sucrose metabolism